GDP-mannosebiosynthesisI in an organism or community that the file does not name
Subsystem of PlantCoreMetabolism v1.3.0 (NAMlab/PlantEd), a genome-scale metabolic model of an organism or community that the file does not name. It holds 6 reactions.

- GLC-6-P ⇌ FRUCTOSE-6P in the cytoplasm. PGLUCISOM-RXN:Glucose-6-phosphate isomerase (EC 5.3.1.9), no gene assigned.
- GLC-6-P ⇌ FRUCTOSE-6P in the plastid. PGLUCISOM-RXN:Glucose-6-phosphate isomerase (EC 5.3.1.9), no gene assigned.
- GLC-6-P ⇌ FRUCTOSE-6P in the cytoplasm. PGLUCISOM-RXN:Glucose-6-phosphate isomerase (EC 5.3.1.9), no gene assigned.
- GLC-6-P ⇌ FRUCTOSE-6P in the plastid. PGLUCISOM-RXN:Glucose-6-phosphate isomerase (EC 5.3.1.9), no gene assigned.
- GLC-6-P ⇌ FRUCTOSE-6P in the cytoplasm. PGLUCISOM-RXN:Glucose-6-phosphate isomerase (EC 5.3.1.9), no gene assigned.
- GLC-6-P ⇌ FRUCTOSE-6P in the plastid. PGLUCISOM-RXN:Glucose-6-phosphate isomerase (EC 5.3.1.9), no gene assigned.